blankName (saracardoso/Metabolic_Models): Alanine, aspartate and glutamate metabolism
Organism: Homo sapiens
37 reactions and 37 genes.

reaction | equation | compartment | EC | gene rule | PMID
MAR03822 | 1-pyrroline-5-carboxylate + 2 H2O + NAD+ -> glutamate + H+ + NADH | mitochondria | 1.5.1.12 | ALDH4A1 | - Closed in the default model.
MAR03804 | AKG + 2 H+ + NADPH + NH3 <-> glutamate + H2O + NADP+ | mitochondria | 1.4.1.3 | GLUD1 or GLUD2 | 11254391, 3377777
MAR03827 | AKG + aspartate <-> glutamate + OAA | mitochondria | 2.6.1.1 | GOT2 | 3207426, 7499788, 7719646
MAR04693 | 4-aminobutyrate + AKG <-> glutamate + succinate semialdehyde | mitochondria | 2.6.1.19 | ABAT | -
MAR04287 | H2O + NADP+ + succinate semialdehyde -> 2 H+ + NADPH + succinate | mitochondria | 1.2.1.16 | LDHA | 4066712, 7814412
MAR04285 | H2O + NAD+ + succinate semialdehyde -> 2 H+ + NADH + succinate | mitochondria | 1.2.1.24, 1.2.1.16 | ALDH5A1 or KIAA0319 | 3190233, 656447, 7616245, 7814412
Formation of 4-Hydroxy-Butyrate | H+ + NADH + succinate semialdehyde -> NAD+ + 4-Hydroxy-Butyrate | mitochondria | 2.3.1.9 | - | 9553943, 3126356
MAR03862 | asparagine + H2O -> aspartate + H+ + NH3 | mitochondria | 3.4.19.5 | ASRGL1 or ASPG | - Closed in the default model.
MAR08626 | acetyl-CoA + aspartate -> CoA + H+ + N-acetyl-L-aspartate | mitochondria | - | ASPNAT | - Closed in the default model.
MAR03870 | GSSG + H+ + NADPH -> 2 GSH + NADP+ | mitochondria | 1.8.1.7 | GSR | 10708558, 10781871, 1154381, 12821209, 237922, 3003504, 31912, 4380255, 6170346, 8981046, 9621574
MAR03873 | 2 ATP + CO2 + H2O + NH3 -> 2 ADP + carbamoyl-phosphate + 2 H+ + Pi | mitochondria | 6.3.4.16 | CPS1 | 15897806, 175068, 2893372, 3886433, 4347313, 7248316 Closed in the default model.
MAR08654 | 2 ATP + HCO3- + NH3 -> 2 ADP + carbamoyl-phosphate + H+ + Pi | mitochondria | 6.3.4.16 | CPS1 | - Closed in the default model.
MAR03892 | glutamine + H2O -> glutamate + H+ + NH3 | mitochondria | 3.5.1.2, 3.5.1.38 | GLS | 11015561, 11130979, 17267261, 6704422
MAR04118 | GSSG + H+ + NADPH -> 2 GSH + NADP+ | cytosol | 1.8.1.7 | GSR | 10708558, 10781871, 1154381, 12821209, 237922, 3003504, 31912, 4380255, 6170346, 8981046, 9621574
MAR06969 | H2O + N-acetyl-L-asparagine -> acetate + asparagine | cytosol | 3.5.1.15 | ASPA or ACY3 | 10837925, 8252036 Closed in the default model.
MAR04172 | asparagine + H2O -> aspartate + H+ + NH3 | cytosol | 3.5.1.1, 3.5.1.38 | ASRGL1 or ASPG | 4311065, 4894450 Closed in the default model.
MAR03811 | aspartate + ATP + citrulline -> AMP + argininosuccinate + H+ + PPi | cytosol | 6.3.4.5 | ASS1 | 12055339, 518841, 6194510, 650761, 652976, 7776957 Closed in the default model.
MAR03813 | arginine + fumarate <-> argininosuccinate | cytosol | 4.3.2.1 | ASL or CRCP | 11092456, 12055339
MAR03829 | AKG + aspartate <-> glutamate + OAA | cytosol | 2.6.1.1 | GOT1 or GOT1L1 | 3207426, 7499788, 7719646
MAR03890 | ATP + glutamate + NH3 -> ADP + glutamine + Pi | cytosol | 6.3.1.2 | GLUL or LGSN | 11080211, 1356223, 14583610, 16213501, 7595668, 8838581, 9053810 Closed in the default model.
MAR09802 | glutamine + H2O -> glutamate + H+ + NH3 | cytosol | 3.5.1.2, 3.5.1.38 | GLS2 | 11015561, 11130979, 17267261, 6704422 Closed in the default model.
MAR04690 | glutamate + H+ -> 4-aminobutyrate + CO2 | cytosol | 4.1.1.15 | GAD1 or GAD2 | - Closed in the default model.
MAR06970 | (S)-2-aminobutanoate + AKG <-> 2-oxobutyrate + glutamate | cytosol | 2.6.1.2 | GPT | 6820415
MAR03903 | aspartate + ATP + glutamine + H2O -> AMP + asparagine + glutamate + H+ + PPi | cytosol | 6.3.5.4 | ASNS | 4216348 Closed in the default model.
MAR04196 | glutamine + pyruvate -> 2-oxoglutaramate + alanine | cytosol | 2.6.1.15, 2.6.1.63 | KYAT1 | 12850267, 1296212, 3003500, 4762917, 4797019, 4822504, 5059882 Closed in the default model.
MAR04114 | 2-oxoglutaramate + H2O -> AKG + H+ + NH3 | cytosol | 3.5.1.3 | NIT2 | 3003502, 319948, 4436326, 5114531, 894284 Closed in the default model.
MAR03899 | AKG + alanine -> glutamate + pyruvate | cytosol | 2.6.1.2 | GPT | 15663181, 2088925, 454616 Closed in the default model.
MAR07642 | D-alanine <-> alanine | cytosol | - | PLPBP | -
MAR03831 | aspartate -> fumarate + H+ + NH3 | cytosol | 4.3.1.1 | FH | -
MAR07641 | D-aspartate + H2O + O2 -> H+ + H2O2 + NH3 + OAA | peroxisome | 1.4.3.1 | DDO | -
MAR08628 | H2O + N-acetyl-L-aspartate -> acetate + aspartate | cytosol | 3.5.1.15 | ASPA or ACY3 | - Closed in the default model.
MAR03802 | AKG + 2 H+ + NADH + NH3 -> glutamate + H2O + NAD+ | mitochondria | 1.4.1.3 | GLUD1 or GLUD2 | 11254391, 3377777 Closed in the default model.
MAR03865 | 3-sulfinoalanine + AKG + H+ -> 3-sulfinylpyruvic acid + glutamate | mitochondria | 2.6.1.1, 2.6.1.7 | GOT2 | -
MAR04109 | AKG + alanine -> glutamate + pyruvate | mitochondria | 2.6.1.2 | GPT2 | 15663181, 2088925, 454616 Closed in the default model.
MAR04197 | glutamine + pyruvate -> 2-oxoglutaramate + alanine | mitochondria | 2.6.1.15, 2.6.1.63 | AADAT or KYAT3 | 12850267, 1296212, 3003500, 4762917, 4797019, 4822504, 5059882 Closed in the default model.
MAR04115 | 2-oxoglutaramate + H2O -> AKG + H+ + NH3 | mitochondria | 3.5.1.3 | NIT2 | 3003502, 319948, 4436326, 5114531, 894284 Closed in the default model.
MAR06780 | AKG + tyrosine -> 4-hydroxyphenylpyruvate + glutamate | mitochondria | 2.6.1.5, 2.6.1.57, 2.6.1.1 | GOT2 or TAT | -

Genes: GLUD1, GLUD2, ASS1, ASL, CRCP, ALDH4A1, GOT2, GOT1, GOT1L1, FH, ASRGL1, ASPG, GSR, CPS1, GLUL, LGSN, GLS, GLS2, GPT, ASNS, GPT2, NIT2, KYAT1, AADAT, KYAT3, LDHA, GAD1, GAD2, ABAT, TAT, ASPA, ACY3, DDO, PLPBP, ASPNAT, ALDH5A1, KIAA0319